Organism: Pseudomonas aeruginosa
Category: Metabolite Pathway / Signaling

## Summary
The regulation of the arcDABC operon. The operon is activated by anr (Transcriptional activator protein) and indirectly activated by low concentrations of oxygen (anaerobic conditions) and high concentrations of arginine. The operon is inhibited by high concentrations of ammonium (end product of arginine catabolism). There are four products form this operon: arcD (Arginine/ornithine antiporter), arcA (Arginine deiminase), arcB (Ornithine carbamoyltransferase) and arcC (Carbamate kinase). These are all used in the catabolism of arginine into ammonium, ATP and hydrogen carbonate. ArcD is a antiporter used to bring arginine into the cell. ArcA is used to turn arginine into citrulline. ArcB is used to turn citrulline to carbomoyl phosphate. ArcC is used to turn carbomoyl phosphate to ammonium, ATP and hydrogen carbonate.

## References
PMID 8868444, PMID 1311296, PMID 2158926, PMID 10984043, PMID 3109911, PMID 4962140, PMID 2537202

Pathway: Arginine catabolism: arcD, arcA, arcB, arcC (SMP0565267)